One subsystem of iECW_1372 (Elkiscoming/network-science), a genome-scale metabolic model of an organism or community that the file does not name: 9 reactions and 5 genes.

- UDP-N-acetyl-D-glucosamine => UDP-N-acetyl-D-galactosamine in the cytosol. UDP-N-acetylglucosamine 4-epimerase (EC 5.1.3.2, 5.1.3.7), encoded by yjdL.
- R1 glucosyl inner core oligosaccharide lipid A with laurate + UDPglucose => UDP + H+ + R1 glucosyl glucosyl inner core oligosaccharide lipid A with laurate in the cytosol. Glucosyltransferase I LPS R1 core synthesis, encoded by yphE.
- R1 glucosyl glucosyl glucosyl inner core oligosaccharide lipid A with laurate + UDPgalactose => R1 galactosyl glucosyl glucosyl glucosyl inner core oligosaccharide lipid A with laurate + UDP + H+ in the cytosol. Galactosyltransferase I  LPS R1 core synthesis, encoded by yphB.
- UDPgalactose + R1 galactosyl glucosyl glucosyl glucosyl inner core oligosaccharide lipid A with laurate => UDP + Core oligosaccharide lipid A with laurate + H+ in the cytosol. Galactosyltransferase II  LPS R1 core synthesis, encoded by yphD.
- Heptosyl phospho heptosyl heptosyl kdo2 lipidA with laurate + ATP => R1 inner core oligosaccharide lipid A E coli with laurate + ADP + H+ in the cytosol. LPS heptose kinase II  LPS core synthesis, encoded by yphC.
- R1 glucosyl inner core oligosaccharide lipid A + UDPglucose => UDP + H+ + R1 glucosyl glucosyl inner core oligosaccharide lipid A in the cytosol. Glucosyltransferase I LPS R1 core synthesis, encoded by yphE.
- Heptosyl phospho heptosyl heptosyl kdo2 lipidA + ATP => R1 inner core oligosaccharide lipid A E coli + H+ + ADP in the cytosol. LPS heptose kinase II  LPS core synthesis, encoded by yphC.
- UDPgalactose + R1 glucosyl glucosyl glucosyl inner core oligosaccharide lipid A => UDP + H+ + R1 galactosyl glucosyl glucosyl glucosyl inner core oligosaccharide lipid A in the cytosol. Galactosyltransferase I  LPS R1 core synthesis, encoded by yphB.
- R1 galactosyl glucosyl glucosyl glucosyl inner core oligosaccharide lipid A + UDPgalactose => UDP + Core oligosaccharide lipid A + H+ in the cytosol. Galactosyltransferase II  LPS R1 core synthesis, encoded by yphD.

Genes: yjdL, yphE, yphD, yphB, yphC

Subsystem: Lipopolysaccharide Biosynthesis,  Recycling